# Cardiolipin Biosynthesis CL(22:5(7Z,10Z,13Z,16Z,19Z)/18:2(9Z,12Z)/18:4(6Z,9Z,12Z,15Z)/22:5(4Z,7Z,10Z,13Z,16Z)) (SMP0243498)

Organism: Homo sapiens
Category: Metabolite Pathway / Metabolic

## Summary
Cardiolipin (CL) is an important component of the inner mitochondrial membrane where it constitutes about 20% of the total lipid composition. It is essential for the optimal function of numerous enzymes that are involved in mitochondrial energy metabolism (Wikipedia). Cardiolipin biosynthesis occurs mainly in the mitochondria, but there also exists an alternative synthesis route for CDP-diacylglycerol that takes place in the endoplasmic reticulum. This second route may supplement this pathway. All membrane-localized enzymes are coloured dark green in the image. First, dihydroxyacetone phosphate (or glycerone phosphate) from glycolysis is used by the cytosolic enzyme glycerol-3-phosphate dehydrogenase [NAD(+)] to synthesize sn-glycerol 3-phosphate. Second, the mitochondrial outer membrane enzyme glycerol-3-phosphate acyltransferase esterifies an acyl-group to the sn-1 position of sn-glycerol 3-phosphate to form 1-acyl-sn-glycerol 3-phosphate (lysophosphatidic acid or LPA). Third, the enzyme 1-acyl-sn-glycerol-3-phosphate acyltransferase converts LPA into phosphatidic acid (PA or 1,2-diacyl-sn-glycerol 3-phosphate) by esterifying an acyl-group to the sn-2 position of the glycerol backbone. PA is then transferred to the inner mitochondrial membrane to continue cardiolipin synthesis. Fourth, magnesium-dependent phosphatidate cytidylyltransferase catalyzes the conversion of PA into CDP-diacylglycerol. Fifth, CDP-diacylglycerol--glycerol-3-phosphate 3-phosphatidyltransferase synthesizes phosphatidylglycerophosphate (PGP). Sixth, phosphatidylglycerophosphatase and protein-tyrosine phosphatase dephosphorylates PGP to form phosphatidylglycerol (PG). Last, cardiolipin synthase catalyzes the synthesis of cardiolipin by transferring a phosphatidyl group from a second CDP-diacylglycerol to PG. It requires a divalent metal cation cofactor.

## Reactions among these elements
1. Dihydroxyacetone phosphate + NADH => Glycerol 3-phosphate + NAD; catalysed by Glycerol-3-phosphate dehydrogenase [NAD(+)], cytoplasmic (GPD1)
2. Clupanodonoyl-CoA + Glycerol 3-phosphate => Coenzyme A + LysoPA(22:5(7Z,10Z,13Z,16Z,19Z)/0:0); catalysed by Glycerol-3-phosphate acyltransferase (GPAM)
3. LysoPA(22:5(7Z,10Z,13Z,16Z,19Z)/0:0) + Linoleoyl-CoA => PA(22:5(7Z,10Z,13Z,16Z,19Z)/18:2(9Z,12Z)) + Coenzyme A; catalysed by 1-Acyl-sn-glycerol-3-phosphate acyltransferase epsilon (AGPAT5)
4. Cytidine triphosphate + PA(22:5(7Z,10Z,13Z,16Z,19Z)/18:2(9Z,12Z)) => Pyrophosphate + CDP-DG(22:5(7Z,10Z,13Z,16Z,19Z)/18:2(9Z,12Z)); catalysed by Phosphatidate cytidylyltransferase 2 (CDS2)
5. CDP-DG(22:5(7Z,10Z,13Z,16Z,19Z)/18:2(9Z,12Z)) + Glycerol 3-phosphate => PGP(22:5(7Z,10Z,13Z,16Z,19Z)/18:2(9Z,12Z)) + Cytidine monophosphate; catalysed by CDP-diacylglycerol--glycerol-3-phosphate 3-phosphatidyltransferase, mitochondrial (PGS1)

## Proteins
Glycerol-3-phosphate dehydrogenase [NAD(+)], cytoplasmic (GPD1, P21695); 1-Acyl-sn-glycerol-3-phosphate acyltransferase epsilon (AGPAT5, Q9NUQ2); Phosphatidate cytidylyltransferase 2 (CDS2, O95674); CDP-diacylglycerol--glycerol-3-phosphate 3-phosphatidyltransferase, mitochondrial (PGS1, Q32NB8); Phosphatidylglycerophosphatase and protein-tyrosine phosphatase 1 (PTPMT1, Q8WUK0); Cardiolipin synthase (CRLS1, Q9UJA2); Glycerol-3-phosphate acyltransferase

## Genes in the diagram
GPAM

## Metabolites
CDP-DG(22:5(7Z,10Z,13Z,16Z,19Z)/18:2(9Z,12Z)); Clupanodonoyl-CoA; Coenzyme A; Cytidine monophosphate; Cytidine triphosphate; Dihydroxyacetone phosphate; Glycerol 3-phosphate; Hydrogen Ion; Linoleoyl-CoA; LysoPA(22:5(7Z,10Z,13Z,16Z,19Z)/0:0); NAD; NADH; PA(22:5(7Z,10Z,13Z,16Z,19Z)/18:2(9Z,12Z)); PG(16:0/16:0); PGP(22:5(7Z,10Z,13Z,16Z,19Z)/18:2(9Z,12Z)); Phosphate; Pyrophosphate; Water

## References
PMID 16678169, PMID 21173190, PMID 22409430, PMID 16460752, PMID 24549054, PMID 7772607, PMID 14702039, PMID 17974005